Inorganic Ion Transport and Metabolism in Aureimonas ureilytica DSM 18598 NBRC 106430
Subsystem of EMBL GEMs Aureimonas ureilytica DSM 18598 NBRC 106430, a genome-scale metabolic model of Aureimonas ureilytica DSM 18598 NBRC 106430. It holds 47 reactions and 46 genes.
The model file names no subsystems; reactions are grouped by the subsystem or pathway that their identifiers have in BiGG, VMH, KEGG or MetaCyc, so a group may be only a fragment of its pathway.

1. Chloride transport out via proton antiport (2:1) (periplasm)
   H+ [cytosol] + 2 Chloride [periplasm] → 2 Chloride [cytosol] + H+ [periplasm]
   Genes: WP_019998308.1

2. Cuprous Oxidase (Cu+1), EC 1.16.3
   4 Cu+ + 4 H+ + O2 → 4 Cu2+ + 2 H2O  (periplasm)
   Genes: WP_026358370.1

3. Copper transport in via permease (no H+)
   Cu2+ [periplasm] → Cu2+ [cytosol]

4. Copper (Cu+2) ABC transporter (periplasm), EC 3.6.3.4
   ATP [cytosol] + Cu2+ [cytosol] + H2O [cytosol] → ADP [cytosol] + H+ [cytosol] + Phosphate [cytosol] + Cu2+ [periplasm]
   Genes: WP_019994670.1 or WP_019995517.1

5. FMNH2-dependent monooxygenase, EC 1.14.14.5
   Reduced FMN + Isethionic acid + O2 → FMN + Glycolaldehyde + H+ + H2O + Sulfite  (cytosol)
   Genes: WP_019994541.1

6. FMNH2-dependent monooxygenase (methanesulfonate), EC 1.14.14.5
   Reduced FMN + Methanesulfonate + O2 → Formaldehyde + FMN + H+ + H2O + Sulfite  (cytosol)
   Genes: WP_019994541.1

7. FMNH2-dependent monooxygenase (ethanesulfonate)
   Ethanesulfonate + Reduced FMN + O2 → Acetaldehyde + FMN + H+ + H2O + Sulfite  (cytosol)
   Genes: WP_019994541.1

8. FMNH2-dependent monooxygenase (butanesulfonate), EC 1.14.14.5
   Butanesulfonate + Reduced FMN + O2 → Butanal + FMN + H+ + H2O + Sulfite  (cytosol)
   Genes: WP_019994541.1

9. FMNH2-dependent monooxygenase (sulfoacetate)
   Reduced FMN + O2 + Sulfoacetate → FMN + Glyoxylate + H+ + H2O + Sulfite  (cytosol)
   Genes: WP_019994541.1

10. Fe-enterobactin transport via ABC system (periplasm), EC 3.6.3.34
   ATP [cytosol] + H2O [cytosol] + Fe-enterobactin [periplasm] → ADP [cytosol] + Fe-enterobactin [cytosol] + H+ [cytosol] + Phosphate [cytosol]

11. Fe-enterobactin reduction (Fe(III)-unloading)
   Flavin adenine dinucleotide reduced + 2 Fe-enterobactin → 2 Enterochelin + Flavin adenine dinucleotide oxidized + 2 Fe2+ + 2 H+  (cytosol)

12. Iron (Fe+2) transport out via proton antiport (periplasm)
   Fe2+ [cytosol] + H+ [periplasm] → H+ [cytosol] + Fe2+ [periplasm]
   Genes: WP_019997852.1

13. Iron (II) transport via ABC system (periplasm)
   ATP [cytosol] + H2O [cytosol] + Fe2+ [periplasm] → ADP [cytosol] + Fe2+ [cytosol] + H+ [cytosol] + Phosphate [cytosol]
   Genes: WP_019994901.1 or WP_026358583.1

14. Ferroxidase, EC 1.16.3.1
   4 Fe2+ + 4 H+ + O2 → 4 Fe3+ + 2 H2O  (periplasm)
   Genes: WP_026358370.1

15. Iron (III) transport via ABC system (periplasm to cytoplasm), EC 3.6.3.30
   ATP [cytosol] + H2O [cytosol] + Fe3+ [periplasm] → ADP [cytosol] + Fe3+ [cytosol] + H+ [cytosol] + Phosphate [cytosol]
   Genes: WP_019995920.1 and WP_019998314.1 and WP_019998315.1

16. Enterochelin transport (secretion periplasm)
   Enterochelin [periplasm] + H+ [periplasm] → H+ [cytosol] + Enterochelin [extracellular space]
   Genes: WP_019995368.1

17. Mercury (Hg+2) ABC transporter (periplasm)
   ATP [cytosol] + H2O [cytosol] + Hg2+ [cytosol] → ADP [cytosol] + H+ [cytosol] + Phosphate [cytosol] + Hg2+ [periplasm]
   Genes: WP_019995517.1

18. Mercury (Hg+2) transport out via proton antiport (periplasm)
   Hg2+ [cytosol] + H+ [periplasm] → H+ [cytosol] + Hg2+ [periplasm]
   Genes: WP_019997852.1

19. Magnesium (+2) transport in via diffusion
   Magnesium [periplasm] → Magnesium [cytosol]
   Genes: WP_019997803.1

20. Magnesium (Mg+2) ABC transporter (ubtake, periplasm), EC 3.6.3.2
   ATP [cytosol] + H2O [cytosol] + Magnesium [periplasm] → ADP [cytosol] + H+ [cytosol] + Magnesium [cytosol] + Phosphate [cytosol]
   Genes: WP_019997644.1 or WP_019997696.1

21. Molybdate transport via ABC system (periplasm), EC 3.6.3.29
   ATP [cytosol] + H2O [cytosol] + Molybdate [periplasm] → ADP [cytosol] + H+ [cytosol] + Molybdate [cytosol] + Phosphate [cytosol]
   Genes: (WP_019995743.1 and WP_019995744.1 and WP_026358414.1) or (WP_019996302.1 and WP_019996303.1 and WP_026358497.1) or (WP_019995743.1 and WP_019995744.1 and WP_026358413.1 and WP_026358414.1) or (WP_019995743.1 and WP_026358413.1 and WP_026358414.1 and WP_026358817.1) or (WP_019995743.1 and WP_026358414.1 and WP_026358817.1 and WP_040408845.1) or (WP_019998420.1 and WP_019998421.1 and WP_026358817.1 and WP_040408845.1)

22. Sodium proton antiporter (H:NA is 2) (periplasm)
   Sodium [cytosol] + 2 H+ [periplasm] → 2 H+ [cytosol] + Sodium [periplasm]
   Genes: WP_019994696.1

23. Sodium transport out via proton antiport (cytoplasm to periplasm)
   Sodium [cytosol] + H+ [periplasm] → H+ [cytosol] + Sodium [periplasm]
   Genes: WP_019998477.1

24. Ammonia reversible transport (periplasm)
   Ammonium [periplasm] ⇌ Ammonium [cytosol]
   Genes: WP_019994400.1 (can also be spontaneous)

25. Nitrite transport in via proton symport, reversible (periplasm)
   H+ [periplasm] + Nitrite [periplasm] ⇌ H+ [cytosol] + Nitrite [cytosol]
   Genes: WP_019994533.1

26. O2 transport via diffusion (periplasm)
   O2 [periplasm] ⇌ O2 [cytosol]
   Genes: none (spontaneous)

27. Salmochelin S4 Fe III transport via ABC system periplasm
   ATP [cytosol] + H2O [cytosol] + Salmochelin-S4-Fe-III [periplasm] → ADP [cytosol] + H+ [cytosol] + Phosphate [cytosol] + Salmochelin-S4-Fe-III [cytosol]

28. Salmochelin S4 Fe III reduction Fe III unloading
   Flavin adenine dinucleotide reduced + 2 Salmochelin-S4-Fe-III → Flavin adenine dinucleotide oxidized + 2 Fe2+ + 2 H+ + 2 Salmochelin-S4  (cytosol)

29. Salmochelin S4 transport secretion periplasm
   H+ [periplasm] + Salmochelin-S4 [periplasm] → H+ [cytosol] + Salmochelin-S4 [extracellular space]

30. Sulfate transport via ABC system (periplasm), EC 3.6.3.25
   ATP [cytosol] + H2O [cytosol] + Sulfate [periplasm] → ADP [cytosol] + H+ [cytosol] + Phosphate [cytosol] + Sulfate [cytosol]
   Genes: (WP_019995743.1 and WP_019995744.1 and WP_026358414.1) or (WP_019996302.1 and WP_019996303.1 and WP_026358497.1) or (WP_019995743.1 and WP_019995744.1 and WP_026358413.1 and WP_026358414.1) or (WP_019995743.1 and WP_019998420.1 and WP_026358817.1 and WP_040408845.1) or (WP_019995743.1 and WP_026358413.1 and WP_026358414.1 and WP_026358817.1) or (WP_019995743.1 and WP_026358414.1 and WP_026358817.1 and WP_040408845.1) or (WP_019998420.1 and WP_019998421.1 and WP_026358817.1 and WP_040408845.1)

31. Thiosulfate transport via ABC system (periplasm), EC 3.6.3.25
   ATP [cytosol] + H2O [cytosol] + Thiosulfate [periplasm] → ADP [cytosol] + H+ [cytosol] + Phosphate [cytosol] + Thiosulfate [cytosol]
   Genes: (WP_019995743.1 and WP_019995744.1 and WP_026358414.1) or (WP_019995743.1 and WP_019995744.1 and WP_026358413.1 and WP_026358414.1) or (WP_019995743.1 and WP_019998420.1 and WP_026358817.1 and WP_040408845.1) or (WP_019995743.1 and WP_026358413.1 and WP_026358414.1 and WP_026358817.1) or (WP_019995743.1 and WP_026358414.1 and WP_026358817.1 and WP_040408845.1) or (WP_019998420.1 and WP_019998421.1 and WP_026358817.1 and WP_040408845.1)

32. Zinc (Zn+2) ABC transporter, efflux (periplasm), EC 3.6.3.5
   ATP [cytosol] + H2O [cytosol] + Zinc [cytosol] → ADP [cytosol] + H+ [cytosol] + Phosphate [cytosol] + Zinc [periplasm]
   Genes: WP_019995517.1

33. Zinc (Zn+2) transport out via proton antiport (periplasm)
   Zinc [cytosol] + H+ [periplasm] → H+ [cytosol] + Zinc [periplasm]
   Genes: WP_019996098.1 or WP_019997852.1

34. Cadmium (Cd+2) ABC transporter (periplasm), EC 3.6.3.46
   ATP [cytosol] + Cadmium [cytosol] + H2O [cytosol] → ADP [cytosol] + H+ [cytosol] + Phosphate [cytosol] + Cadmium [periplasm]
   Genes: WP_019995517.1

35. Cadmium (+2) transport in via permease (no H+)
   Cadmium [periplasm] → Cadmium [cytosol]

36. Cadmium (Cd+2) transport out via proton antiport (periplasm)
   Cadmium [cytosol] + H+ [periplasm] → H+ [cytosol] + Cadmium [periplasm]
   Genes: WP_019996098.1 or WP_019997852.1

37. Cobalt (Co+2) ABC transporter (periplasm)
   ATP [cytosol] + Co2+ [cytosol] + H2O [cytosol] → ADP [cytosol] + H+ [cytosol] + Phosphate [cytosol] + Co2+ [periplasm]
   Genes: WP_019995517.1

38. Cobalt transport in via permease (no H+)
   Co2+ [periplasm] → Co2+ [cytosol]
   Genes: WP_019997803.1

39. Cobalt (Co+2) transport out via proton antiport (periplasm)
   Co2+ [cytosol] + H+ [periplasm] → H+ [cytosol] + Co2+ [periplasm]
   Genes: WP_019996098.1 or WP_019997852.1

40. Potassium transport in via proton symport (periplasm)
   H+ [periplasm] + Potassium [periplasm] → H+ [cytosol] + Potassium [cytosol]
   Genes: WP_019995225.1 or WP_019998117.1 or (WP_019995225.1 and WP_081631039.1)

41. Potassium transport out via proton antiport (periplasm)
   Potassium [cytosol] + H+ [periplasm] → H+ [cytosol] + Potassium [periplasm]
   Genes: WP_019996673.1 or WP_019997090.1 or WP_019998477.1

42. Manganese (Mn+2) transport out via proton antiport (periplasm)
   Mn2+ [cytosol] + H+ [periplasm] → H+ [cytosol] + Mn2+ [periplasm]
   Genes: WP_019996098.1 or WP_019997852.1

43. Manganese Mn2 transport via ABC system periplasm, EC 3.6.3.35
   ATP [cytosol] + H2O [cytosol] + Mn2+ [periplasm] → ADP [cytosol] + H+ [cytosol] + Mn2+ [cytosol] + Phosphate [cytosol]
   Genes: WP_019997661.1 and WP_019997662.1 and WP_040408702.1 and WP_051091591.1

44. Nickle (Ni+2) ABC transporter (periplasm), EC 3.6.3.24
   ATP [cytosol] + H2O [cytosol] + Nickel [cytosol] → ADP [cytosol] + H+ [cytosol] + Phosphate [cytosol] + Nickel [periplasm]
   Genes: WP_019995517.1

45. Nickel (+2) transport in via permease (no H+)
   Nickel [periplasm] → Nickel [cytosol]
   Genes: WP_019997803.1

46. Nickle (Ni+2) transport out via proton antiport (periplasm)
   Nickel [cytosol] + H+ [periplasm] → H+ [cytosol] + Nickel [periplasm]
   Genes: WP_019996098.1 or WP_019997852.1

47. Nickel transport via ABC system (uptake, periplasm), EC 3.6.3.24
   ATP [cytosol] + H2O [cytosol] + Nickel [periplasm] → ADP [cytosol] + H+ [cytosol] + Nickel [cytosol] + Phosphate [cytosol]
   Genes: (WP_019994544.1 and WP_019994545.1 and WP_019994546.1 and WP_019994547.1 and WP_019998835.1) or (WP_019994544.1 and WP_019994545.1 and WP_019994546.1 and WP_019994547.1 and WP_081630900.1)

Genes: WP_019995517.1, WP_019996098.1, WP_019997852.1, WP_019998308.1, WP_019997803.1, WP_026358370.1, WP_019994670.1, WP_019994541.1, WP_019994901.1, WP_026358583.1, WP_019995920.1, WP_019998314.1, WP_019998315.1, WP_019995368.1, WP_019995225.1, WP_019998117.1, WP_081631039.1, WP_019996673.1, WP_019997090.1, WP_019998477.1, WP_019997644.1, WP_019997696.1, WP_019997661.1, WP_019997662.1, WP_040408702.1, WP_051091591.1, WP_019995743.1, WP_019995744.1, WP_026358414.1, WP_019996302.1, WP_019996303.1, WP_026358497.1, WP_026358413.1, WP_026358817.1, WP_040408845.1, WP_019998420.1, WP_019998421.1, WP_019994696.1, WP_019994400.1, WP_019994544.1, WP_019994545.1, WP_019994546.1, WP_019994547.1, WP_019998835.1, WP_081630900.1, WP_019994533.1